Pathway: Metabolic pathways - Rhodopseudomonas palustris BisB18 (part 1 of 9)
KEGG pathway rpc01100
Organism: Rhodopseudomonas palustris BisB18 (Prokaryotes > Bacteria > Alphaproteobacteria > Rhodopseudomonas)
Derived from the reference map by orthology, which does not show that the pathway is active here.
Class: Pathway map

Fatty acid biosynthesis, elongation (module M00083, complete in this genome)
Step 1: Acetyl-[acyl-carrier protein] + Malonyl-[acyl-carrier protein] <=> Acetoacetyl-[acp]. Acetyl-[acyl-carrier protein] + Malonyl-[acyl-carrier protein] <=> Acetoacetyl-[acp] + CO2 + Acyl-carrier protein (R04355, EC 2.3.1.179, 2.3.1.41). Catalysed by 3-oxoacyl-[acyl-carrier-protein] synthase I: RPC_0348; 3-oxoacyl-[acyl-carrier-protein] synthase II: RPC_2108, RPC_2109, RPC_2302.
Step 2: Acetoacetyl-[acp] <=> (3R)-3-Hydroxybutanoyl-[acyl-carrier protein]. (3R)-3-Hydroxybutanoyl-[acyl-carrier protein] + NADP+ <=> Acetoacetyl-[acp] + NADPH + H+ (R04533, EC 1.1.1.100). Catalysed by 3-oxoacyl-[acyl-carrier protein] reductase: RPC_0108, RPC_2300, RPC_2966, RPC_3184, RPC_3795.
Step 3: (3R)-3-Hydroxybutanoyl-[acyl-carrier protein] <=> But-2-enoyl-[acyl-carrier protein]. (3R)-3-Hydroxybutanoyl-[acyl-carrier protein] <=> But-2-enoyl-[acyl-carrier protein] + H2O (R04428, EC 4.2.1.59). Catalysed by 3-hydroxyacyl-[acyl-carrier protein] dehydratase / trans-2-decenoyl-[acyl-carrier protein] isomerase: RPC_0349; 3-hydroxyacyl-[acyl-carrier-protein] dehydratase: RPC_2110, RPC_2446.
Step 4: But-2-enoyl-[acyl-carrier protein] <=> Butyryl-[acp]. Butyryl-[acp] + NAD+ <=> But-2-enoyl-[acyl-carrier protein] + NADH + H+ (R04429, EC 1.3.1.9). Catalysed by enoyl-[acyl-carrier protein] reductase I: RPC_0347, RPC_1140, RPC_1999. Alternatively: Butyryl-[acp] + NADP+ <=> But-2-enoyl-[acyl-carrier protein] + NADPH + H+ (R04430, EC 1.3.1.10). Catalysed by enoyl-[acyl-carrier protein] reductase I: RPC_0347, RPC_1140, RPC_1999.
Step 5: Butyryl-[acp] + Malonyl-[acyl-carrier protein] <=> 3-Oxohexanoyl-[acp]. Butyryl-[acp] + Malonyl-[acyl-carrier protein] <=> 3-Oxohexanoyl-[acp] + CO2 + Acyl-carrier protein (R04952, EC 2.3.1.179, 2.3.1.41). Catalysed by 3-oxoacyl-[acyl-carrier-protein] synthase I: RPC_0348; 3-oxoacyl-[acyl-carrier-protein] synthase II: RPC_2108, RPC_2109, RPC_2302.
Step 6: 3-Oxohexanoyl-[acp] <=> (3R)-3-Hydroxyhexanoyl-[acyl-carrier protein]. (3R)-3-Hydroxyhexanoyl-[acyl-carrier protein] + NADP+ <=> 3-Oxohexanoyl-[acp] + NADPH + H+ (R04953, EC 1.1.1.100). Catalysed by 3-oxoacyl-[acyl-carrier protein] reductase: RPC_0108, RPC_2300, RPC_2966, RPC_3184, RPC_3795.
Step 7: (3R)-3-Hydroxyhexanoyl-[acyl-carrier protein] <=> trans-Hex-2-enoyl-[acp]. (3R)-3-Hydroxyhexanoyl-[acyl-carrier protein] <=> trans-Hex-2-enoyl-[acp] + H2O (R04954, EC 4.2.1.59). Catalysed by 3-hydroxyacyl-[acyl-carrier protein] dehydratase / trans-2-decenoyl-[acyl-carrier protein] isomerase: RPC_0349; 3-hydroxyacyl-[acyl-carrier-protein] dehydratase: RPC_2110, RPC_2446.
Step 8: trans-Hex-2-enoyl-[acp] <=> Hexanoyl-[acp]. Hexanoyl-[acp] + NAD+ <=> trans-Hex-2-enoyl-[acp] + NADH + H+ (R04955, EC 1.3.1.9). Catalysed by enoyl-[acyl-carrier protein] reductase I: RPC_0347, RPC_1140, RPC_1999. Alternatively: Hexanoyl-[acp] + NADP+ <=> trans-Hex-2-enoyl-[acp] + NADPH + H+ (R04956, EC 1.3.1.10). Catalysed by enoyl-[acyl-carrier protein] reductase I: RPC_0347, RPC_1140, RPC_1999.
Step 9: Hexanoyl-[acp] + Malonyl-[acyl-carrier protein] <=> 3-Oxooctanoyl-[acp]. Hexanoyl-[acp] + Malonyl-[acyl-carrier protein] <=> 3-Oxooctanoyl-[acp] + CO2 + Acyl-carrier protein (R04957, EC 2.3.1.179, 2.3.1.41). Catalysed by 3-oxoacyl-[acyl-carrier-protein] synthase I: RPC_0348; 3-oxoacyl-[acyl-carrier-protein] synthase II: RPC_2108, RPC_2109, RPC_2302.
Step 10: 3-Oxooctanoyl-[acp] <=> (3R)-3-Hydroxyoctanoyl-[acyl-carrier protein]. (3R)-3-Hydroxyoctanoyl-[acyl-carrier protein] + NADP+ <=> 3-Oxooctanoyl-[acp] + NADPH + H+ (R04536, EC 1.1.1.100). Catalysed by 3-oxoacyl-[acyl-carrier protein] reductase: RPC_0108, RPC_2300, RPC_2966, RPC_3184, RPC_3795.
Step 11: (3R)-3-Hydroxyoctanoyl-[acyl-carrier protein] <=> trans-Oct-2-enoyl-[acp]. (3R)-3-Hydroxyoctanoyl-[acyl-carrier protein] <=> trans-Oct-2-enoyl-[acp] + H2O (R04537, EC 4.2.1.59). Catalysed by 3-hydroxyacyl-[acyl-carrier protein] dehydratase / trans-2-decenoyl-[acyl-carrier protein] isomerase: RPC_0349; 3-hydroxyacyl-[acyl-carrier-protein] dehydratase: RPC_2110, RPC_2446.
Step 12: trans-Oct-2-enoyl-[acp] <=> Octanoyl-[acp]. Octanoyl-[acp] + NAD+ <=> trans-Oct-2-enoyl-[acp] + NADH + H+ (R04958, EC 1.3.1.9). Catalysed by enoyl-[acyl-carrier protein] reductase I: RPC_0347, RPC_1140, RPC_1999. Alternatively: Octanoyl-[acp] + NADP+ <=> trans-Oct-2-enoyl-[acp] + NADPH + H+ (R04959, EC 1.3.1.10). Catalysed by enoyl-[acyl-carrier protein] reductase I: RPC_0347, RPC_1140, RPC_1999.
Step 13: Octanoyl-[acp] + Malonyl-[acyl-carrier protein] <=> 3-Oxodecanoyl-[acp]. Octanoyl-[acp] + Malonyl-[acyl-carrier protein] <=> 3-Oxodecanoyl-[acp] + CO2 + Acyl-carrier protein (R04960, EC 2.3.1.179, 2.3.1.41). Catalysed by 3-oxoacyl-[acyl-carrier-protein] synthase I: RPC_0348; 3-oxoacyl-[acyl-carrier-protein] synthase II: RPC_2108, RPC_2109, RPC_2302.
Step 14: 3-Oxodecanoyl-[acp] <=> (3R)-3-Hydroxydecanoyl-[acyl-carrier protein]. (3R)-3-Hydroxydecanoyl-[acyl-carrier protein] + NADP+ <=> 3-Oxodecanoyl-[acp] + NADPH (R04534, EC 1.1.1.100). Catalysed by 3-oxoacyl-[acyl-carrier protein] reductase: RPC_0108, RPC_2300, RPC_2966, RPC_3184, RPC_3795.
Step 15: (3R)-3-Hydroxydecanoyl-[acyl-carrier protein] <=> trans-Dec-2-enoyl-[acp]. (3R)-3-Hydroxydecanoyl-[acyl-carrier protein] <=> trans-Dec-2-enoyl-[acp] + H2O (R04535, EC 4.2.1.59). Catalysed by 3-hydroxyacyl-[acyl-carrier protein] dehydratase / trans-2-decenoyl-[acyl-carrier protein] isomerase: RPC_0349; 3-hydroxyacyl-[acyl-carrier-protein] dehydratase: RPC_2110, RPC_2446.
Step 16: trans-Dec-2-enoyl-[acp] <=> Decanoyl-[acp]. Decanoyl-[acp] + NAD+ <=> trans-Dec-2-enoyl-[acp] + NADH + H+ (R04961, EC 1.3.1.9). Catalysed by enoyl-[acyl-carrier protein] reductase I: RPC_0347, RPC_1140, RPC_1999. Alternatively: Decanoyl-[acp] + NADP+ <=> trans-Dec-2-enoyl-[acp] + NADPH + H+ (R04962, EC 1.3.1.10). Catalysed by enoyl-[acyl-carrier protein] reductase I: RPC_0347, RPC_1140, RPC_1999.
Step 17: Decanoyl-[acp] + Malonyl-[acyl-carrier protein] <=> 3-Oxododecanoyl-[acp]. Decanoyl-[acp] + Malonyl-[acyl-carrier protein] <=> 3-Oxododecanoyl-[acp] + CO2 + Acyl-carrier protein (R04963, EC 2.3.1.179, 2.3.1.41). Catalysed by 3-oxoacyl-[acyl-carrier-protein] synthase I: RPC_0348; 3-oxoacyl-[acyl-carrier-protein] synthase II: RPC_2108, RPC_2109, RPC_2302.
Step 18: 3-Oxododecanoyl-[acp] <=> (3R)-3-Hydroxydodecanoyl-[acyl-carrier protein]. (3R)-3-Hydroxydodecanoyl-[acyl-carrier protein] + NADP+ <=> 3-Oxododecanoyl-[acp] + NADPH + H+ (R04964, EC 1.1.1.100). Catalysed by 3-oxoacyl-[acyl-carrier protein] reductase: RPC_0108, RPC_2300, RPC_2966, RPC_3184, RPC_3795.
Step 19: (3R)-3-Hydroxydodecanoyl-[acyl-carrier protein] <=> trans-Dodec-2-enoyl-[acp]. (3R)-3-Hydroxydodecanoyl-[acyl-carrier protein] <=> trans-Dodec-2-enoyl-[acp] + H2O (R04965, EC 4.2.1.59). Catalysed by 3-hydroxyacyl-[acyl-carrier protein] dehydratase / trans-2-decenoyl-[acyl-carrier protein] isomerase: RPC_0349; 3-hydroxyacyl-[acyl-carrier-protein] dehydratase: RPC_2110, RPC_2446.
Step 20: trans-Dodec-2-enoyl-[acp] <=> Dodecanoyl-[acyl-carrier protein]. Dodecanoyl-[acyl-carrier protein] + NAD+ <=> trans-Dodec-2-enoyl-[acp] + NADH + H+ (R04724, EC 1.3.1.9). Catalysed by enoyl-[acyl-carrier protein] reductase I: RPC_0347, RPC_1140, RPC_1999. Alternatively: Dodecanoyl-[acyl-carrier protein] + NADP+ <=> trans-Dodec-2-enoyl-[acp] + NADPH + H+ (R04725, EC 1.3.1.10). Catalysed by enoyl-[acyl-carrier protein] reductase I: RPC_0347, RPC_1140, RPC_1999.
Step 21: Dodecanoyl-[acyl-carrier protein] + Malonyl-[acyl-carrier protein] <=> 3-Oxotetradecanoyl-[acp]. Dodecanoyl-[acyl-carrier protein] + Malonyl-[acyl-carrier protein] <=> 3-Oxotetradecanoyl-[acp] + CO2 + Acyl-carrier protein (R04726, EC 2.3.1.179, 2.3.1.41). Catalysed by 3-oxoacyl-[acyl-carrier-protein] synthase I: RPC_0348; 3-oxoacyl-[acyl-carrier-protein] synthase II: RPC_2108, RPC_2109, RPC_2302.
Step 22: 3-Oxotetradecanoyl-[acp] <=> (3R)-3-Hydroxytetradecanoyl-[acyl-carrier protein]. (3R)-3-Hydroxytetradecanoyl-[acyl-carrier protein] + NADP+ <=> 3-Oxotetradecanoyl-[acp] + NADPH + H+ (R04566, EC 1.1.1.100). Catalysed by 3-oxoacyl-[acyl-carrier protein] reductase: RPC_0108, RPC_2300, RPC_2966, RPC_3184, RPC_3795.
Step 23: (3R)-3-Hydroxytetradecanoyl-[acyl-carrier protein] <=> trans-Tetradec-2-enoyl-[acp]. (3R)-3-Hydroxytetradecanoyl-[acyl-carrier protein] <=> trans-Tetradec-2-enoyl-[acp] + H2O (R04568, EC 4.2.1.59). Catalysed by 3-hydroxyacyl-[acyl-carrier protein] dehydratase / trans-2-decenoyl-[acyl-carrier protein] isomerase: RPC_0349; 3-hydroxyacyl-[acyl-carrier-protein] dehydratase: RPC_2110, RPC_2446.
Step 24: trans-Tetradec-2-enoyl-[acp] <=> Tetradecanoyl-[acp]. Tetradecanoyl-[acp] + NAD+ <=> trans-Tetradec-2-enoyl-[acp] + NADH + H+ (R04966, EC 1.3.1.9). Catalysed by enoyl-[acyl-carrier protein] reductase I: RPC_0347, RPC_1140, RPC_1999. Alternatively: Tetradecanoyl-[acp] + NADP+ <=> trans-Tetradec-2-enoyl-[acp] + NADPH + H+ (R04967, EC 1.3.1.10). Catalysed by enoyl-[acyl-carrier protein] reductase I: RPC_0347, RPC_1140, RPC_1999.
Step 25: Tetradecanoyl-[acp] + Malonyl-[acyl-carrier protein] <=> 3-Oxohexadecanoyl-[acp]. Tetradecanoyl-[acp] + Malonyl-[acyl-carrier protein] <=> 3-Oxohexadecanoyl-[acp] + CO2 + Acyl-carrier protein (R04968, EC 2.3.1.179, 2.3.1.41). Catalysed by 3-oxoacyl-[acyl-carrier-protein] synthase I: RPC_0348; 3-oxoacyl-[acyl-carrier-protein] synthase II: RPC_2108, RPC_2109, RPC_2302.
Step 26: 3-Oxohexadecanoyl-[acp] <=> (3R)-3-Hydroxypalmitoyl-[acyl-carrier protein]. (3R)-3-Hydroxypalmitoyl-[acyl-carrier protein] + NADP+ <=> 3-Oxohexadecanoyl-[acp] + NADPH + H+ (R04543, EC 1.1.1.100). Catalysed by 3-oxoacyl-[acyl-carrier protein] reductase: RPC_0108, RPC_2300, RPC_2966, RPC_3184, RPC_3795.
Step 27: (3R)-3-Hydroxypalmitoyl-[acyl-carrier protein] <=> trans-Hexadec-2-enoyl-[acp]. (3R)-3-Hydroxypalmitoyl-[acyl-carrier protein] <=> trans-Hexadec-2-enoyl-[acp] + H2O (R04544, EC 4.2.1.59). Catalysed by 3-hydroxyacyl-[acyl-carrier protein] dehydratase / trans-2-decenoyl-[acyl-carrier protein] isomerase: RPC_0349; 3-hydroxyacyl-[acyl-carrier-protein] dehydratase: RPC_2110, RPC_2446.
Step 28: trans-Hexadec-2-enoyl-[acp] <=> Hexadecanoyl-[acp]. Hexadecanoyl-[acp] + NAD+ <=> trans-Hexadec-2-enoyl-[acp] + NADH + H+ (R04969, EC 1.3.1.9). Catalysed by enoyl-[acyl-carrier protein] reductase I: RPC_0347, RPC_1140, RPC_1999. Alternatively: Hexadecanoyl-[acp] + NADP+ <=> trans-Hexadec-2-enoyl-[acp] + NADPH + H+ (R04970, EC 1.3.1.10). Catalysed by enoyl-[acyl-carrier protein] reductase I: RPC_0347, RPC_1140, RPC_1999.

beta-Oxidation (module M00087, complete in this genome)
Step 1: Palmitoyl-CoA <=> trans-Hexadec-2-enoyl-CoA. Palmitoyl-CoA + FAD <=> trans-Hexadec-2-enoyl-CoA + FADH2 (R01279, EC 1.3.8.7). Catalysed by acyl-CoA dehydrogenase: RPC_2051, RPC_3482, RPC_4265, RPC_4699.
Step 2: trans-Hexadec-2-enoyl-CoA <=> (S)-3-Hydroxyhexadecanoyl-CoA. (S)-3-Hydroxyhexadecanoyl-CoA <=> trans-Hexadec-2-enoyl-CoA + H2O (R04738, EC 4.2.1.17). Catalysed by enoyl-CoA hydratase: RPC_1738; 3-hydroxyacyl-CoA dehydrogenase / enoyl-CoA hydratase / 3-hydroxybutyryl-CoA epimerase: RPC_0735.
Step 3: (S)-3-Hydroxyhexadecanoyl-CoA <=> 3-Oxopalmitoyl-CoA. (S)-3-Hydroxyhexadecanoyl-CoA + NAD+ <=> 3-Oxopalmitoyl-CoA + NADH + H+ (R04737, EC 1.1.1.35). Catalysed by 3-hydroxyacyl-CoA dehydrogenase / enoyl-CoA hydratase / 3-hydroxybutyryl-CoA epimerase: RPC_0735; 3-hydroxyacyl-CoA dehydrogenase: RPC_2226.
Step 4: 3-Oxopalmitoyl-CoA <=> Tetradecanoyl-CoA + Acetyl-CoA. Tetradecanoyl-CoA + Acetyl-CoA <=> CoA + 3-Oxopalmitoyl-CoA (R03991, EC 2.3.1.16). Catalysed by acetyl-CoA acyltransferase: RPC_0636, RPC_2194, RPC_2228.
Step 5: Tetradecanoyl-CoA <=> trans-Tetradec-2-enoyl-CoA. Tetradecanoyl-CoA + FAD <=> trans-Tetradec-2-enoyl-CoA + FADH2 (R03990, EC 1.3.8.7). Catalysed by acyl-CoA dehydrogenase: RPC_2051, RPC_3482, RPC_4265, RPC_4699.
Step 6: trans-Tetradec-2-enoyl-CoA <=> (S)-3-Hydroxytetradecanoyl-CoA. (S)-3-Hydroxytetradecanoyl-CoA <=> trans-Tetradec-2-enoyl-CoA + H2O (R04740, EC 4.2.1.17). Catalysed by enoyl-CoA hydratase: RPC_1738; 3-hydroxyacyl-CoA dehydrogenase / enoyl-CoA hydratase / 3-hydroxybutyryl-CoA epimerase: RPC_0735.
Step 7: (S)-3-Hydroxytetradecanoyl-CoA <=> 3-Oxotetradecanoyl-CoA. (S)-3-Hydroxytetradecanoyl-CoA + NAD+ <=> 3-Oxotetradecanoyl-CoA + NADH (R04739, EC 1.1.1.35). Catalysed by 3-hydroxyacyl-CoA dehydrogenase / enoyl-CoA hydratase / 3-hydroxybutyryl-CoA epimerase: RPC_0735; 3-hydroxyacyl-CoA dehydrogenase: RPC_2226.
Step 8: 3-Oxotetradecanoyl-CoA <=> Lauroyl-CoA + Acetyl-CoA. Lauroyl-CoA + Acetyl-CoA <=> CoA + 3-Oxotetradecanoyl-CoA (R03858, EC 2.3.1.16). Catalysed by acetyl-CoA acyltransferase: RPC_0636, RPC_2194, RPC_2228.
Step 9: Lauroyl-CoA <=> 2-trans-Dodecenoyl-CoA. Lauroyl-CoA + FAD <=> 2-trans-Dodecenoyl-CoA + FADH2 (R03857, EC 1.3.8.7). Catalysed by acyl-CoA dehydrogenase: RPC_2051, RPC_3482, RPC_4265, RPC_4699.
Step 10: 2-trans-Dodecenoyl-CoA <=> (S)-3-Hydroxydodecanoyl-CoA. (S)-3-Hydroxydodecanoyl-CoA <=> 2-trans-Dodecenoyl-CoA + H2O (R04170, EC 4.2.1.17). Catalysed by enoyl-CoA hydratase: RPC_1738; 3-hydroxyacyl-CoA dehydrogenase / enoyl-CoA hydratase / 3-hydroxybutyryl-CoA epimerase: RPC_0735.
Step 11: (S)-3-Hydroxydodecanoyl-CoA <=> 3-Oxododecanoyl-CoA. (S)-3-Hydroxydodecanoyl-CoA + NAD+ <=> 3-Oxododecanoyl-CoA + NADH + H+ (R04741, EC 1.1.1.35). Catalysed by 3-hydroxyacyl-CoA dehydrogenase / enoyl-CoA hydratase / 3-hydroxybutyryl-CoA epimerase: RPC_0735; 3-hydroxyacyl-CoA dehydrogenase: RPC_2226.
Step 12: 3-Oxododecanoyl-CoA <=> Decanoyl-CoA + Acetyl-CoA. Decanoyl-CoA + Acetyl-CoA <=> CoA + 3-Oxododecanoyl-CoA (R04742, EC 2.3.1.16). Catalysed by acetyl-CoA acyltransferase: RPC_0636, RPC_2194, RPC_2228.
Step 13: Decanoyl-CoA <=> trans-Dec-2-enoyl-CoA. Decanoyl-CoA + FAD <=> trans-Dec-2-enoyl-CoA + FADH2 (R04754, EC 1.3.8.7). Catalysed by acyl-CoA dehydrogenase: RPC_2051, RPC_3482, RPC_4265, RPC_4699.
Step 14: trans-Dec-2-enoyl-CoA <=> (S)-Hydroxydecanoyl-CoA. (S)-Hydroxydecanoyl-CoA <=> trans-Dec-2-enoyl-CoA + H2O (R04744, EC 4.2.1.17). Catalysed by enoyl-CoA hydratase: RPC_1738; 3-hydroxyacyl-CoA dehydrogenase / enoyl-CoA hydratase / 3-hydroxybutyryl-CoA epimerase: RPC_0735.
Step 15: (S)-Hydroxydecanoyl-CoA <=> 3-Oxodecanoyl-CoA. (S)-Hydroxydecanoyl-CoA + NAD+ <=> 3-Oxodecanoyl-CoA + NADH + H+ (R04743, EC 1.1.1.35). Catalysed by 3-hydroxyacyl-CoA dehydrogenase: RPC_2226.
Step 16: 3-Oxodecanoyl-CoA <=> Octanoyl-CoA + Acetyl-CoA. Octanoyl-CoA + Acetyl-CoA <=> CoA + 3-Oxodecanoyl-CoA (R03778, EC 2.3.1.16). Catalysed by acetyl-CoA acyltransferase: RPC_0636, RPC_2194, RPC_2228.
Step 17: Octanoyl-CoA <=> trans-Oct-2-enoyl-CoA. Octanoyl-CoA + FAD <=> trans-Oct-2-enoyl-CoA + FADH2 (R03777, EC 1.3.8.7). Catalysed by acyl-CoA dehydrogenase: RPC_2051, RPC_3482, RPC_4265, RPC_4699.
Step 18: trans-Oct-2-enoyl-CoA <=> (S)-3-Hydroxyoctanoyl-CoA. (S)-3-Hydroxyoctanoyl-CoA <=> trans-Oct-2-enoyl-CoA + H2O (R04746, EC 4.2.1.17). Catalysed by enoyl-CoA hydratase: RPC_1738; 3-hydroxyacyl-CoA dehydrogenase / enoyl-CoA hydratase / 3-hydroxybutyryl-CoA epimerase: RPC_0735.
Step 19: (S)-3-Hydroxyoctanoyl-CoA <=> 3-Oxooctanoyl-CoA. (S)-3-Hydroxyoctanoyl-CoA + NAD+ <=> 3-Oxooctanoyl-CoA + NADH + H+ (R04745, EC 1.1.1.35). Catalysed by 3-hydroxyacyl-CoA dehydrogenase / enoyl-CoA hydratase / 3-hydroxybutyryl-CoA epimerase: RPC_0735; 3-hydroxyacyl-CoA dehydrogenase: RPC_2226.
Step 20: 3-Oxooctanoyl-CoA <=> Hexanoyl-CoA + Acetyl-CoA. Hexanoyl-CoA + Acetyl-CoA <=> CoA + 3-Oxooctanoyl-CoA (R04747, EC 2.3.1.16). Catalysed by acetyl-CoA acyltransferase: RPC_0636, RPC_2194, RPC_2228.
Step 21: Hexanoyl-CoA <=> trans-Hex-2-enoyl-CoA. Hexanoyl-CoA + FAD <=> trans-Hex-2-enoyl-CoA + FADH2 (R04751, EC 1.3.8.7). Catalysed by acyl-CoA dehydrogenase: RPC_2051, RPC_3482, RPC_4265, RPC_4699.
Step 22: trans-Hex-2-enoyl-CoA <=> (S)-Hydroxyhexanoyl-CoA. (S)-Hydroxyhexanoyl-CoA <=> trans-Hex-2-enoyl-CoA + H2O (R04749, EC 4.2.1.17). Catalysed by enoyl-CoA hydratase: RPC_1738; 3-hydroxyacyl-CoA dehydrogenase / enoyl-CoA hydratase / 3-hydroxybutyryl-CoA epimerase: RPC_0735.
Step 23: (S)-Hydroxyhexanoyl-CoA <=> 3-Oxohexanoyl-CoA. (S)-Hydroxyhexanoyl-CoA + NAD+ <=> 3-Oxohexanoyl-CoA + NADH + H+ (R04748, EC 1.1.1.35). Catalysed by 3-hydroxyacyl-CoA dehydrogenase / enoyl-CoA hydratase / 3-hydroxybutyryl-CoA epimerase: RPC_0735; 3-hydroxyacyl-CoA dehydrogenase: RPC_2226.
Step 24: 3-Oxohexanoyl-CoA <=> Butanoyl-CoA + Acetyl-CoA. Acetyl-CoA + Butanoyl-CoA <=> CoA + 3-Oxohexanoyl-CoA (R01177, EC 2.3.1.16, 2.3.1.9). Catalysed by acetyl-CoA C-acetyltransferase: RPC_0504, RPC_0636, RPC_0641, RPC_0736, RPC_0832, RPC_1050, RPC_2005, RPC_2194, RPC_2228, RPC_3100.
Step 25: Butanoyl-CoA <=> Crotonoyl-CoA. Butanoyl-CoA + FAD <=> FADH2 + Crotonoyl-CoA (R01175, EC 1.3.8.7). Catalysed by acyl-CoA dehydrogenase: RPC_2051, RPC_3482, RPC_4265, RPC_4699.
Step 26: Crotonoyl-CoA <=> (S)-3-Hydroxybutanoyl-CoA. (S)-3-Hydroxybutanoyl-CoA <=> Crotonoyl-CoA + H2O (R03026, EC 4.2.1.150, 4.2.1.17). Catalysed by enoyl-CoA hydratase: RPC_1738; short-chain-enoyl-CoA hydratase: RPC_0858; 3-hydroxyacyl-CoA dehydrogenase / enoyl-CoA hydratase / 3-hydroxybutyryl-CoA epimerase: RPC_0735.
Step 27: (S)-3-Hydroxybutanoyl-CoA <=> Acetoacetyl-CoA. (S)-3-Hydroxybutanoyl-CoA + NAD+ <=> Acetoacetyl-CoA + NADH + H+ (R01975, EC 1.1.1.35). Catalysed by 3-hydroxyacyl-CoA dehydrogenase / enoyl-CoA hydratase / 3-hydroxybutyryl-CoA epimerase: RPC_0735; 3-hydroxyacyl-CoA dehydrogenase: RPC_2226.
Step 28: Acetoacetyl-CoA <=> Acetyl-CoA. 2 Acetyl-CoA <=> CoA + Acetoacetyl-CoA (R00238, EC 2.3.1.16, 2.3.1.9). Catalysed by acetyl-CoA C-acetyltransferase: RPC_0504, RPC_0636, RPC_0641, RPC_0736, RPC_0832, RPC_1050, RPC_2005, RPC_2194, RPC_2228, RPC_3100.

Citrate cycle (TCA cycle, Krebs cycle) (module M00009, complete in this genome)
Step 1: Acetyl-CoA + Oxaloacetate <=> Citrate. Citrate + CoA <=> Acetyl-CoA + H2O + Oxaloacetate (R00351, EC 2.3.3.1, 2.3.3.5). Catalysed by citrate synthase: RPC_2450; 2-methylcitrate synthase: RPC_3511.
Step 2: Citrate <=> Isocitrate. Citrate <=> cis-Aconitate + H2O (R01325, EC 4.2.1.3). Catalysed by aconitate hydratase A / 2-methylisocitrate dehydratase: RPC_0204. Then: Isocitrate <=> cis-Aconitate + H2O (R01900, EC 4.2.1.3). Catalysed by aconitate hydratase A / 2-methylisocitrate dehydratase: RPC_0204. Alternatively: Citrate <=> Isocitrate (R01324, EC 4.2.1.3). Catalysed by aconitate hydratase A / 2-methylisocitrate dehydratase: RPC_0204.
Step 3: Isocitrate <=> 2-Oxoglutarate. Isocitrate + NADP+ <=> Oxalosuccinate + NADPH + H+ (R01899, EC 1.1.1.42). Catalysed by isocitrate dehydrogenase: RPC_1576. Then: Oxalosuccinate <=> 2-Oxoglutarate + CO2 (R00268, EC 1.1.1.42). Catalysed by isocitrate dehydrogenase: RPC_1576. Alternatively: Isocitrate + NADP+ <=> 2-Oxoglutarate + CO2 + NADPH + H+ (R00267, EC 1.1.1.42). Catalysed by isocitrate dehydrogenase: RPC_1576.
Step 4: 2-Oxoglutarate + Enzyme N6-(lipoyl)lysine => [Dihydrolipoyllysine-residue succinyltransferase] S-succinyldihydrolipoyllysine. 2-Oxoglutarate + Thiamin diphosphate <=> 3-Carboxy-1-hydroxypropyl-ThPP + CO2 (R00621, EC 1.2.4.2). Catalysed by 2-oxoglutarate dehydrogenase E1 component: RPC_0191. Then: 3-Carboxy-1-hydroxypropyl-ThPP + Enzyme N6-(lipoyl)lysine <=> [Dihydrolipoyllysine-residue succinyltransferase] S-succinyldihydrolipoyllysine + Thiamin diphosphate (R03316, EC 1.2.4.2). Catalysed by 2-oxoglutarate dehydrogenase E1 component: RPC_0191. Alternatively: 2-Oxoglutarate + Enzyme N6-(lipoyl)lysine <=> [Dihydrolipoyllysine-residue succinyltransferase] S-succinyldihydrolipoyllysine + CO2 (R01700, EC 1.2.4.2). Catalysed by 2-oxoglutarate dehydrogenase E1 component: RPC_0191.
Step 5: [Dihydrolipoyllysine-residue succinyltransferase] S-succinyldihydrolipoyllysine => Succinyl-CoA + Enzyme N6-(dihydrolipoyl)lysine. Succinyl-CoA + Enzyme N6-(dihydrolipoyl)lysine <=> CoA + [Dihydrolipoyllysine-residue succinyltransferase] S-succinyldihydrolipoyllysine (R02570, EC 2.3.1.61). Catalysed by 2-oxoglutarate dehydrogenase E2 component (dihydrolipoamide succinyltransferase): RPC_0190.
Step 6: Enzyme N6-(dihydrolipoyl)lysine <=> Enzyme N6-(lipoyl)lysine. Enzyme N6-(dihydrolipoyl)lysine + NAD+ <=> Enzyme N6-(lipoyl)lysine + NADH + H+ (R07618, EC 1.8.1.4). Catalysed by dihydrolipoyl dehydrogenase: RPC_0183, RPC_2493.
* Alternative to steps 4-5: 2-Oxoglutarate <=> Succinyl-CoA. 2 Reduced ferredoxin + Succinyl-CoA + CO2 + 2 H+ <=> 2 Oxidized ferredoxin + 2-Oxoglutarate + CoA (R01197, EC 1.2.7.11, 1.2.7.3). Catalysed by 2-oxoglutarate/2-oxoacid ferredoxin oxidoreductase subunit alpha: RPC_0695; 2-oxoglutarate/2-oxoacid ferredoxin oxidoreductase subunit beta: RPC_0696; 2-oxoglutarate ferredoxin oxidoreductase subunit gamma: RPC_0697.
Step 7: Succinyl-CoA <=> Succinate. ATP + Succinate + CoA <=> ADP + Orthophosphate + Succinyl-CoA (R00405, EC 6.2.1.5). Catalysed by succinyl-CoA synthetase alpha subunit: RPC_0192; succinyl-CoA synthetase beta subunit: RPC_0193. Alternatively: Succinyl-CoA + Acetate <=> Acetyl-CoA + Succinate (R10343, EC 2.8.3.18). Catalysed by succinyl-CoA:acetate CoA-transferase: RPC_0254.
Step 8: Succinate <=> Fumarate. Quinone + Succinate <=> Hydroquinone + Fumarate (R02164, EC 1.3.5.1). Catalysed by succinate dehydrogenase flavoprotein subunit: RPC_0070; succinate dehydrogenase iron-sulfur subunit: RPC_0068; succinate dehydrogenase cytochrome b subunit: RPC_0072; succinate dehydrogenase membrane anchor subunit: RPC_0071.
Step 9: Fumarate <=> (S)-Malate. (S)-Malate <=> Fumarate + H2O (R01082, EC 4.2.1.2). Catalysed by fumarate hydratase, class I: RPC_1533; fumarate hydratase, class II: RPC_3271.
Step 10: (S)-Malate <=> Oxaloacetate. (S)-Malate + NAD+ <=> Oxaloacetate + NADH + H+ (R00342, EC 1.1.1.37). Catalysed by malate dehydrogenase: RPC_0194, RPC_4584.

Reductive pentose phosphate cycle (Calvin cycle) (module M00165, complete in this genome)
Step 1: CO2 + D-Ribulose 1,5-bisphosphate <=> 3-Phospho-D-glycerate. D-Ribulose 1,5-bisphosphate + CO2 + H2O <=> 2 3-Phospho-D-glycerate (R00024, EC 4.1.1.39). Catalysed by ribulose-bisphosphate carboxylase large chain: RPC_0252, RPC_1327, RPC_2895; ribulose-bisphosphate carboxylase small chain: RPC_1328.
Step 2: 3-Phospho-D-glycerate <=> 3-Phospho-D-glyceroyl phosphate. ATP + 3-Phospho-D-glycerate <=> ADP + 3-Phospho-D-glyceroyl phosphate (R01512, EC 2.7.2.3). Catalysed by phosphoglycerate kinase: RPC_4770.
Step 3: 3-Phospho-D-glyceroyl phosphate <=> D-Glyceraldehyde 3-phosphate. D-Glyceraldehyde 3-phosphate + Orthophosphate + NAD+ <=> 3-Phospho-D-glyceroyl phosphate + NADH + H+ (R01061, EC 1.2.1.12). Catalysed by glyceraldehyde 3-phosphate dehydrogenase (phosphorylating): RPC_4767.
Step 4: D-Glyceraldehyde 3-phosphate <=> Glycerone phosphate (R01015, EC 5.3.1.1). Catalysed by triosephosphate isomerase (TIM): RPC_2471.
Step 5: D-Glyceraldehyde 3-phosphate + Glycerone phosphate <=> D-Fructose 1,6-bisphosphate. D-Fructose 1,6-bisphosphate <=> Glycerone phosphate + D-Glyceraldehyde 3-phosphate (R01068, EC 4.1.2.13). Catalysed by fructose-bisphosphate aldolase, class I: RPC_4773; fructose-bisphosphate aldolase, class II: RPC_2896.
Step 6: D-Fructose 1,6-bisphosphate <=> D-Fructose 6-phosphate. D-Fructose 1,6-bisphosphate + H2O <=> D-Fructose 6-phosphate + Orthophosphate (R00762, EC 3.1.3.11). Catalysed by fructose-1,6-bisphosphatase I: RPC_2899; fructose-1,6-bisphosphatase II / sedoheptulose-1,7-bisphosphatase: RPC_2815.
Step 7: D-Fructose 6-phosphate + D-Glyceraldehyde 3-phosphate <=> D-Erythrose 4-phosphate + D-Xylulose 5-phosphate (R01067, EC 2.2.1.1). Catalysed by transketolase: RPC_2897, RPC_3878, RPC_3879, RPC_4766.
Step 8: D-Erythrose 4-phosphate + Glycerone phosphate <=> Sedoheptulose 1,7-bisphosphate. Sedoheptulose 1,7-bisphosphate <=> Glycerone phosphate + D-Erythrose 4-phosphate (R01829, EC 4.1.2.13). Catalysed by fructose-bisphosphate aldolase, class I: RPC_4773; fructose-bisphosphate aldolase, class II: RPC_2896.
Step 9: From the product of step 7: D-Erythrose 4-phosphate + D-Fructose 6-phosphate <=> Sedoheptulose 7-phosphate + D-Glyceraldehyde 3-phosphate. Sedoheptulose 7-phosphate + D-Glyceraldehyde 3-phosphate <=> D-Erythrose 4-phosphate + D-Fructose 6-phosphate (R08575, EC 2.2.1.2). Catalysed by transaldolase / glucose-6-phosphate isomerase: RPC_3670.
Step 10: From the product of step 8: Sedoheptulose 1,7-bisphosphate <=> Sedoheptulose 7-phosphate. Sedoheptulose 1,7-bisphosphate + H2O <=> Sedoheptulose 7-phosphate + Orthophosphate (R01845, EC 3.1.3.11, 3.1.3.37). Catalysed by fructose-1,6-bisphosphatase II / sedoheptulose-1,7-bisphosphatase: RPC_2815.
Step 11: Sedoheptulose 7-phosphate + D-Glyceraldehyde 3-phosphate <=> D-Ribose 5-phosphate + D-Xylulose 5-phosphate (R01641, EC 2.2.1.1). Catalysed by transketolase: RPC_2897, RPC_3878, RPC_3879, RPC_4766.
Step 12: D-Ribose 5-phosphate <=> D-Ribulose 5-phosphate (R01056, EC 5.3.1.6). Catalysed by ribose 5-phosphate isomerase A: RPC_2076.
Step 13: From the product of step 11: D-Xylulose 5-phosphate <=> D-Ribulose 5-phosphate. D-Ribulose 5-phosphate <=> D-Xylulose 5-phosphate (R01529, EC 5.1.3.1). Catalysed by ribulose-phosphate 3-epimerase: RPC_1614.
Step 14: D-Ribulose 5-phosphate <=> D-Ribulose 1,5-bisphosphate. ATP + D-Ribulose 5-phosphate <=> ADP + D-Ribulose 1,5-bisphosphate (R01523, EC 2.7.1.19). Catalysed by phosphoribulokinase: RPC_2898.

Tetrahydrofolate biosynthesis, GTP => THF (module M00126, complete in this genome)
Step 1: GTP <=> Formamidopyrimidine nucleoside triphosphate. GTP + H2O <=> Formamidopyrimidine nucleoside triphosphate (R00428, EC 3.5.4.16). Catalysed by GTP cyclohydrolase IA: RPC_3114.
Step 2: Formamidopyrimidine nucleoside triphosphate <=> 2,5-Diaminopyrimidine nucleoside triphosphate. Formamidopyrimidine nucleoside triphosphate + H2O <=> 2,5-Diaminopyrimidine nucleoside triphosphate + Formate (R05046, EC 3.5.4.16). Catalysed by GTP cyclohydrolase IA: RPC_3114.
Step 3: 2,5-Diaminopyrimidine nucleoside triphosphate <=> 2,5-Diamino-6-(5'-triphosphoryl-3',4'-trihydroxy-2'-oxopentyl)-amino-4-oxopyrimidine (R05048, EC 3.5.4.16). Catalysed by GTP cyclohydrolase IA: RPC_3114.
Step 4: 2,5-Diamino-6-(5'-triphosphoryl-3',4'-trihydroxy-2'-oxopentyl)-amino-4-oxopyrimidine <=> 7,8-Dihydroneopterin 3'-triphosphate. 7,8-Dihydroneopterin 3'-triphosphate + H2O <=> 2,5-Diamino-6-(5'-triphosphoryl-3',4'-trihydroxy-2'-oxopentyl)-amino-4-oxopyrimidine (R04639, EC 3.5.4.16). Catalysed by GTP cyclohydrolase IA: RPC_3114.
Step 5: 7,8-Dihydroneopterin 3'-triphosphate <=> Dihydroneopterin phosphate. Reaction R04638. No gene is listed for this step.
Step 6: Dihydroneopterin phosphate <=> 7,8-Dihydroneopterin. Reaction R04621. No gene is listed for this step.
* Alternative to steps 5-6: 7,8-Dihydroneopterin 3'-triphosphate <=> 7,8-Dihydroneopterin. 7,8-Dihydroneopterin 3'-triphosphate + 3 H2O <=> 7,8-Dihydroneopterin + 3 Orthophosphate (R04620, EC 3.1.3.1). Catalysed by alkaline phosphatase: RPC_0030.
Step 7: 7,8-Dihydroneopterin <=> 6-(Hydroxymethyl)-7,8-dihydropterin. 7,8-Dihydroneopterin <=> Glycolaldehyde + 6-(Hydroxymethyl)-7,8-dihydropterin (R03504, EC 4.1.2.25). Catalysed by 7,8-dihydroneopterin aldolase/epimerase/oxygenase: RPC_1764.
Step 8: 6-(Hydroxymethyl)-7,8-dihydropterin <=> 6-Hydroxymethyl-7,8-dihydropterin diphosphate. ATP + 6-(Hydroxymethyl)-7,8-dihydropterin <=> AMP + 6-Hydroxymethyl-7,8-dihydropterin diphosphate (R03503, EC 2.7.6.3). Catalysed by 2-amino-4-hydroxy-6-hydroxymethyldihydropteridine diphosphokinase: RPC_1763.
Step 9: From the product of step 7: 6-(Hydroxymethyl)-7,8-dihydropterin <=> Dihydropteroate. 6-(Hydroxymethyl)-7,8-dihydropterin + 4-Aminobenzoate <=> Dihydropteroate + H2O (R03066, EC 2.5.1.15). Catalysed by dihydropteroate synthase: RPC_1765.
Step 10: From the product of step 8: 6-Hydroxymethyl-7,8-dihydropterin diphosphate <=> Dihydropteroate. 6-Hydroxymethyl-7,8-dihydropterin diphosphate + 4-Aminobenzoate <=> Diphosphate + Dihydropteroate (R03067, EC 2.5.1.15). Catalysed by dihydropteroate synthase: RPC_1765.
Step 11: Dihydropteroate <=> Dihydrofolate. ATP + Dihydropteroate + L-Glutamate <=> ADP + Orthophosphate + Dihydrofolate (R02237, EC 6.3.2.12, 6.3.2.17). Catalysed by dihydrofolate synthase / folylpolyglutamate synthase: RPC_0389.
Step 12: Dihydrofolate <=> Tetrahydrofolate. Tetrahydrofolate + NAD+ <=> Dihydrofolate + NADH + H+ (R00936, EC 1.5.1.3). Catalysed by dihydrofolate reductase: RPC_3263. Alternatively: Tetrahydrofolate + NADP+ <=> Dihydrofolate + NADPH + H+ (R00939, EC 1.5.1.3). Catalysed by dihydrofolate reductase: RPC_3263.
